# Cardiolipin Biosynthesis CL(i-14:0/i-12:0/i-21:0/a-21:0) (SMP0061920, PW062872)

Organism: Homo sapiens
Category: Disease

## Summary
Cardiolipin (CL) is an important component of the inner mitochondrial membrane where it constitutes about 20% of the total lipid composition. It is essential for the optimal function of numerous enzymes that are involved in mitochondrial energy metabolism. (Wikipedia) Cardiolipin biosynthesis occurs mainly in the mitochondria, but there also exists an alternative synthesis route for CDP-diacylglycerol that takes place in the endoplasmic reticulum. This second route may supplement this pathway. All membrane-localized enzymes are coloured dark green in the image. First, dihydroxyacetone phosphate (or glycerone phosphate) from glycolysis is used by the cytosolic enzyme glycerol-3-phosphate dehydrogenase [NAD(+)] to synthesize sn-glycerol 3-phosphate. Second, the mitochondrial outer membrane enzyme glycerol-3-phosphate acyltransferase esterifies an acyl-group to the sn-1 position of sn-glycerol 3-phosphate to form 1-acyl-sn-glycerol 3-phosphate (lysophosphatidic acid or LPA). Third, the enzyme 1-acyl-sn-glycerol-3-phosphate acyltransferase converts LPA into phosphatidic acid (PA or 1,2-diacyl-sn-glycerol 3-phosphate) by esterifying an acyl-group to the sn-2 position of the glycerol backbone. PA is then transferred to the inner mitochondrial membrane to continue cardiolipin synthesis. Fourth, magnesium-dependent phosphatidate cytidylyltransferase catalyzes the conversion of PA into CDP-diacylglycerol. Fifth, CDP-diacylglycerol--glycerol-3-phosphate 3-phosphatidyltransferase synthesizes phosphatidylglycerophosphate (PGP). Sixth, phosphatidylglycerophosphatase and protein-tyrosine phosphatase dephosphorylates PGP to form phosphatidylglycerol (PG). Last, cardiolipin synthase catalyzes the synthesis of cardiolipin by transferring a phosphatidyl group from a second CDP-diacylglycerol to PG. It requires a divalent metal cation cofactor. Newly synthesized cardiolipins undergo remodeling, a process carried out by the enzyme tafazzin. A mutated tafazzin gene disrupts this post-synthetic remodeling and causes Barth syndrome (BTHS), an X-linked human disease (PMID: 16973164). BTHS patients seem to lack acyl specificity and consequently, many potential cardiolipin species can exist (PMID: 16226238).

## Steps
1. NADH + Dihydroxyacetone phosphate + Hydrogen Ion => NAD + Glycerol 3-phosphate; catalysed by Glycerol-3-phosphate dehydrogenase [NAD(+)], cytoplasmic (GPD1)
2. Isotetradecanoyl-CoA + Glycerol 3-phosphate => Coenzyme A + LPA(i-14:0/0:0); catalysed by Glycerol-3-phosphate acyltransferase 1, mitochondrial (GPAM)
3. LPA(i-14:0/0:0) + Isododecanoyl-CoA => Coenzyme A + PA(i-14:0/i-12:0); catalysed by 1-acyl-sn-glycerol-3-phosphate acyltransferase epsilon (AGPAT5)
4. PA(i-14:0/i-12:0) + Cytidine triphosphate => CDP-DG(i-14:0/i-12:0) + Pyrophosphate; catalysed by Phosphatidate cytidylyltransferase 2 (CDS2); EC 2.7.7.41
5. CDP-DG(i-14:0/i-12:0) + Glycerol 3-phosphate => Cytidine monophosphate + PGP(i-14:0/i-12:0); catalysed by CDP-diacylglycerol--glycerol-3-phosphate 3-phosphatidyltransferase, mitochondrial (PGS1); EC 2.7.8.5
6. Water + PGP(i-14:0/i-12:0) => PG(i-14:0/i-12:0) + Phosphate; catalysed by Phosphatidylglycerophosphatase and protein-tyrosine phosphatase 1 (PTPMT1)
7. PG(i-14:0/i-12:0) + CDP-DG(i-21:0/a-21:0) => Cytidine monophosphate + CL(i-14:0/i-12:0/i-21:0/a-21:0); catalysed by Cardiolipin synthase (CRLS1)

## Linked pathways
Glycolysis via Dihydroxyacetone phosphate

## Proteins
Phosphatidate cytidylyltransferase 2 (CDS2, O95674); Cardiolipin synthase (CRLS1, Q9UJA2); CDP-diacylglycerol--glycerol-3-phosphate 3-phosphatidyltransferase, mitochondrial (PGS1, Q32NB8); Glycerol-3-phosphate acyltransferase 1, mitochondrial (GPAM, Q9HCL2); Glycerol-3-phosphate dehydrogenase [NAD(+)], cytoplasmic (GPD1, P21695); Phosphatidylglycerophosphatase and protein-tyrosine phosphatase 1 (PTPMT1, Q8WUK0); 1-acyl-sn-glycerol-3-phosphate acyltransferase epsilon (AGPAT5, Q9NUQ2)

## Metabolites
CDP-DG(i-14:0/i-12:0); CDP-DG(i-21:0/a-21:0); CL(i-14:0/i-12:0/i-21:0/a-21:0); Coenzyme A; Cytidine monophosphate; Cytidine triphosphate; Dihydroxyacetone phosphate; Glycerol 3-phosphate; Hydrogen Ion; Isododecanoyl-CoA; Isotetradecanoyl-CoA; LPA(i-14:0/0:0); NAD; NADH; PA(i-14:0/i-12:0); PG(i-14:0/i-12:0); PGP(i-14:0/i-12:0); Phosphate; Pyrophosphate; Water

## References
PMID 16678169, PMID 21173190, PMID 22409430, PMID 18238778, PMID 16460752, PMID 24549054, PMID 7772607, PMID 14702039, PMID 17974005